Cardiolipin Biosynthesis CL(14:0/16:1(9Z)/18:0/22:0) (PW009186)

Organism: Saccharomyces cerevisiae S288C
Source: YMDB

Proteins:
Probable 1-acyl-sn-glycerol-3-phosphate acyltransferase (SLC1, YDL052C, P33333); Glycerol-3-phosphate O-acyltransferase 1 (GPT1, YBL011W, P32784); Glycerol-3-phosphate O-acyltransferase 2 (GPT2, YKR067W, P36148); Lysophospholipid acyltransferase (ALE1, YOR175C, Q08548); CDP-diacylglycerol--glycerol-3-phosphate 3-phosphatidyltransferase (PGS1, YCL004W, P25578); Phosphatidate cytidylyltransferase (CDS1, YBR029C, P38221); Cardiolipin synthase (CRD1, YDL142C, Q07560); Lipase 5 (TGL5, YOR081C, Q12043); Lipase 4 (TGL4, YKR089C, P36165); Phosphatidylglycerophosphatase GEP4, mitochondrial (GEP4, YHR100C, P38812); Taz1p (N1NWI7); Cld1p (N1P9W4); Mitochondrial distribution and morphology protein 35 (MDM35, YKL053C-A, O60200); Mitochondrial distribution and morphology protein 10 (MDM10, YAL010C, P18409); Maintenance of mitochondrial morphology protein 1 (MMM1, YLL006W, P41800); Mitochondrial distribution and morphology protein 34 (MDM34, YGL219C, P53083); Phosphatidate cytidylyltransferase, mitochondrial (TAM41, YGR046W, P53230); Protein UPS1, mitochondrial (UPS1, YLR193C, Q05776); Lysophosphatidic acid:oleoyl-CoA acyltransferase 1 (LOA1, YPR139C, Q06508); Mitochondrial distribution and morphology protein 12 (MDM12, YOL009C, Q92328)

Metabolites:
Coenzyme A; Glycerol 3-phosphate; Pyrophosphate; LPA(16:0/0:0); Cytidine triphosphate; Palmityl-CoA; Dihydroxyacetone phosphate; Cytidine monophosphate; NADPH; NADP; hexadec-2-enoyl-CoA; palmitoyl-CoA; hydron; water; phosphate; PA(14:0/16:1(9Z)); PA(16:0/16:1(9Z)); CL(14:0/16:1(9Z)/18:0/22:0); 1-MLCL(0:0/16:0/16:0/16:0); 2-MLCL(16:0/16:0/16:0/0:0); CDP-DG(14:0/16:1(9Z)); CDP-DG(18:0/22:0); PGP(14:0/16:1(9Z)); PG(14:0/16:1(9Z)); Glycerone phosphate

Reactions of these enzymes among the pathway's metabolites:
1. PA(14:0/16:1(9Z)) + Hydrogen Ion + Cytidine triphosphate => Pyrophosphate + CDP-DG(14:0/16:1(9Z)); enzyme: Phosphatidate cytidylyltransferase (CDS1), Phosphatidate cytidylyltransferase, mitochondrial (TAM41)
2. CDP-DG(14:0/16:1(9Z)) + Glycerol 3-phosphate => PGP(14:0/16:1(9Z)) + Hydrogen Ion + Cytidine monophosphate; enzyme: CDP-diacylglycerol--glycerol-3-phosphate 3-phosphatidyltransferase (PGS1)
3. PGP(14:0/16:1(9Z)) + Water => Phosphate + PG(14:0/16:1(9Z)); enzyme: Phosphatidylglycerophosphatase GEP4, mitochondrial (GEP4)
4. PG(14:0/16:1(9Z)) + CDP-DG(18:0/22:0) => Cytidine monophosphate + Hydrogen Ion + CL(14:0/16:1(9Z)/18:0/22:0); enzyme: Cardiolipin synthase (CRD1)
5. CL(14:0/16:1(9Z)/18:0/22:0) => 1-MLCL(0:0/16:0/16:0/16:0); enzyme: Cld1p (N1P9W4)
6. 2-MLCL(16:0/16:0/16:0/0:0) => CL(14:0/16:1(9Z)/18:0/22:0); enzyme: Taz1p (N1NWI7)